AGORA 1.03 Citrobacter amalonaticus Y19: Ubiquinone and other terpenoid-quinone biosynthesis
Organism: Citrobacter amalonaticus Y19
22 reactions and 19 genes.

1. oxidoreductase
   2-Octaprenyl-3-methyl-6-methoxy-1,4-benzoquinone + NADPH + O2 -> H2O + NADP+ + 2-Octaprenyl-3-methyl-5-hydroxy-6-methoxy-1,4-benzoquinone  (cytosol)
   Genes: g.240294.CDS.2418 or g.240294.CDS.964

2. 3-demethylubiquinone-9 3-o-methyltransferase
   S-Adenosyl-L-methionine + 2-Octaprenyl-3-methyl-5-hydroxy-6-methoxy-1,4-benzoquinone <-> S-Adenosyl-L-homocysteine + Ubiquinone-8  (cytosol)
   Genes: g.240294.CDS.2720

3. S-adenosylmethione:2-demthylmenaquinone methyltransferase (menaquinone 8)
   2-Demethylmenaquinone 8 + S-Adenosyl-L-methionine <-> S-Adenosyl-L-homocysteine + H+ + Menaquinone 8  (cytosol)
   Genes: g.240294.CDS.3384

4. 2-heptaprenyl-1,4-naphthoquinone methyltransferase (EC 2.1.1.163)
   S-Adenosyl-L-methionine + Demethylphylloquinone <-> S-Adenosyl-L-homocysteine + H+ + phylloquinone  (cytosol)
   Genes: g.240294.CDS.3384 or g.240294.CDS.3384

5. Chorismate pyruvate lyase, EC 4.1.3.40
   chorismate -> 4-hydroxybenzoate + pyruvate  (cytosol)
   Genes: g.240294.CDS.223

6. Hydroxybenzoate octaprenyltransferase, EC 2.5.1.39
   4-hydroxybenzoate + all-trans-Octaprenyl diphosphate -> 3-Octaprenyl-4-hydroxybenzoate + Diphosphate  (cytosol)
   Genes: g.240294.CDS.750

7. Octaprenyl-hydroxybenzoate decarboxylase, EC 4.1.1.98
   3-Octaprenyl-4-hydroxybenzoate + H+ -> 2-Octaprenylphenol + CO2  (cytosol)
   Genes: g.240294.CDS.3158 or g.240294.CDS.4349 or g.240294.CDS.2260

8. R04987
   2-Octaprenylphenol + H+ + NADPH + O2 -> 2-Octaprenyl-6-hydroxyphenol + H2O + NADP+  (cytosol)
   Genes: g.240294.CDS.3711

9. 2-octaprenyl-6-hydroxyphenol methylase, EC 2.1.1.222
   2-Octaprenyl-6-hydroxyphenol + S-Adenosyl-L-methionine -> 2-Octaprenyl-6-methoxyphenol + S-Adenosyl-L-homocysteine + H+  (cytosol)
   Genes: g.240294.CDS.2720

10. 2-octaprenyl-6-methoxyphenol hydroxylase
   2-Octaprenyl-6-methoxyphenol + O2 -> 2-Octaprenyl-6-methoxy-1,4-benzoquinone + H2O  (cytosol)
   Genes: g.240294.CDS.608

11. 2-octaprenyl-6-methoxyphenol hydroxylase (anaerobic)
   2-Octaprenyl-6-methoxyphenol + 2 ATP + 3 H2O + NAD+ -> 2-Octaprenyl-6-methoxy-1,4-benzoquinol + 2 ADP + 3 H+ + NADH + 2 phosphate  (cytosol)

12. 2-Octaprenyl-6-methoxy-benzoquinol methylase, EC 2.1.1.201
   2-Octaprenyl-6-methoxy-1,4-benzoquinol + S-Adenosyl-L-methionine -> 2-Octaprenyl-3-methyl-6-methoxy- 1,4-benzoquinol + S-Adenosyl-L-homocysteine + H+  (cytosol)

13. 2-Octaprenyl-3-methyl-6-methoxy-1,4-benzoquinol hydroxylase (anaerobic)
   2-Octaprenyl-3-methyl-6-methoxy- 1,4-benzoquinol + 2 ATP + 3 H2O + NAD+ -> 2-Octaprenyl-3-methyl-5-hydroxy-6-methoxy-1,4-benzoquinol + 2 ADP + 3 H+ + NADH + 2 phosphate  (cytosol)

14. 3-Dimethylubiquinonol 3-methyltransferase, EC 2.1.1.64
   2-Octaprenyl-3-methyl-5-hydroxy-6-methoxy-1,4-benzoquinol + S-Adenosyl-L-methionine -> S-Adenosyl-L-homocysteine + H+ + Ubiquinol-8  (cytosol)

15. 2-Octaprenylphenol hydroxylase (anaerobic)
   2-Octaprenylphenol + 2 ATP + 3 H2O + NAD+ -> 2-Octaprenyl-6-hydroxyphenol + 2 ADP + 3 H+ + NADH + 2 phosphate  (cytosol)

16. isochorismate synthase, EC 5.4.4.2
   chorismate <-> Isochorismate  (cytosol)
   Genes: g.240294.CDS.2890 or g.240294.CDS.2184

17. 2-succinyl-5-enolpyruvyl-6-hydroxy-3-cyclohexene-1-carboxylic-acid synthase
   2-Oxoglutarate + H+ + Isochorismate -> 2-Succinyl-5-enolpyruvyl-6-hydroxy-3-cyclohexene-1-carboxylate + CO2  (cytosol)
   Genes: g.240294.CDS.2790

18. 2-succinyl-6-hydroxy-2,4-cyclohexadiene-1-carboxylate synthase, EC 4.2.99.20
   2-Succinyl-5-enolpyruvyl-6-hydroxy-3-cyclohexene-1-carboxylate -> 2-Succinyl-6-hydroxy-2,4-cyclohexadiene-1-carboxylate + pyruvate  (cytosol)
   Genes: g.240294.CDS.2629

19. O-succinylbenzoate-CoA synthase, EC 4.2.1.113
   2-Succinyl-6-hydroxy-2,4-cyclohexadiene-1-carboxylate -> H2O + o-Succinylbenzoate  (cytosol)
   Genes: g.240294.CDS.2135

20. o-succinylbenzoate-CoA ligase, EC 6.2.1.26
   ATP + CoA + o-Succinylbenzoate -> AMP + Diphosphate + O-Succinylbenzoyl-CoA  (cytosol)
   Genes: g.240294.CDS.2093

21. naphthoate synthase, EC 4.1.3.36
   O-Succinylbenzoyl-CoA -> CoA + 1,4-Dihydroxy-2-naphthoate  (cytosol)
   Genes: g.240294.CDS.2634 or g.240294.CDS.776

22. 1,4-dihydroxy-2-naphthoate octaprenyltransferase, EC 2.5.1.74
   1,4-Dihydroxy-2-naphthoate + H+ + all-trans-Octaprenyl diphosphate -> 2-Demethylmenaquinol 8 + CO2 + Diphosphate  (cytosol)
   Genes: unknown gene

Genes: g.240294.CDS.2418, g.240294.CDS.964, g.240294.CDS.608, g.240294.CDS.3384, g.240294.CDS.223, g.240294.CDS.2720, g.240294.CDS.750, g.240294.CDS.2890, g.240294.CDS.2184, g.240294.CDS.3711, g.240294.CDS.2634, g.240294.CDS.776, g.240294.CDS.3158, g.240294.CDS.4349, g.240294.CDS.2260, g.240294.CDS.2790, g.240294.CDS.2629, g.240294.CDS.2093, g.240294.CDS.2135